Glycolysis / Gluconeogenesis in Levilactobacillus brevis EW
Subsystem of Lactobacillus_brevis_EW_SEED_model (opencobra/COBRA.papers), a genome-scale metabolic model of Levilactobacillus brevis EW. It holds 20 reactions and 28 genes.
The model file names no subsystems; reactions are grouped by the subsystem or pathway that their identifiers have in BiGG, VMH, KEGG or MetaCyc, so a group may be only a fragment of its pathway.

1. ATP oxaloacetate carboxy lyase transphosphorylatingphosphoenolpyruvate forming (rxn00247_c0), EC 4.1.1.49
   ATP + Oxaloacetate => ADP + CO2 + Phosphoenolpyruvate  (cytosol_0)
   Genes: LBLWJ_RS0110470

2. ATP pyruvate 2 O phosphotransferase (rxn00148_c0), EC 2.7.1.40
   ATP + Pyruvate <=> ADP + Phosphoenolpyruvate + H+  (cytosol_0)
   Genes: LBLWJ_RS0100825

3. 2 phospho D glycerate hydro lyase phosphoenolpyruvate forming (rxn00459_c0), EC 4.2.1.11
   2-Phospho-D-glycerate <=> H2O + Phosphoenolpyruvate  (cytosol_0)
   Genes: LBLWJ_RS0104185

4. Salicin 6-phosphate glucohydrolase (rxn03482_c0), EC 3.2.1.86
   H2O + Salicin-6P => beta-D-Glucose 6-phosphate + Saligenin  (cytosol_0)
   Genes: LBLWJ_RS0105245

5. beta-D-Glucose 6-phosphate ketol-isomerase (rxn02380_c0), EC 5.3.1.9
   beta-D-Glucose 6-phosphate <=> D-fructose-6-phosphate  (cytosol_0)
   Genes: LBLWJ_RS0103805

6. ATP beta D glucose 6 phosphotransferase (rxn01169_c0), EC 2.7.1.1, 2.7.1.2
   ATP + beta-D-Glucose <=> ADP + H+ + beta-D-Glucose 6-phosphate  (cytosol_0)
   Genes: LBLWJ_RS0102085

7. alpha-D-Glucose 6-phosphate ketol-isomerase (rxn01977_c0), EC 5.1.3.15, 5.3.1.9
   D-glucose-6-phosphate <=> beta-D-Glucose 6-phosphate  (cytosol_0)
   Genes: LBLWJ_RS0103805

8. D-Glyceraldehyde-3-phosphate:NAD+ oxidoreductase(phosphorylating) (rxn00781_c0), EC 1.2.1.12, 1.2.1.59
   NAD + Phosphate + Glyceraldehyde3-phosphate <=> NADH + H+ + 1,3-Bisphospho-D-glycerate  (cytosol_0)
   Genes: LBLWJ_RS0104200

9. ATP:3-phospho-D-glycerate 1-phosphotransferase (rxn01100_c0), EC 2.7.2.3
   ATP + 3-Phosphoglycerate <=> ADP + 1,3-Bisphospho-D-glycerate  (cytosol_0)
   Genes: LBLWJ_RS0104195

10. (S)-Lactate:NAD+ oxidoreductase (rxn00499_c0), EC 1.1.1.27
   NAD + L-Lactate <=> NADH + Pyruvate + H+  (cytosol_0)
   Genes: LBLWJ_RS0104945 or LBLWJ_RS0113415

11. pyruvate thiamin diphosphate acetaldehydetransferase decarboxylating (rxn00011_c0), EC 1.2.4.1, 2.2.1.6, 4.1.1.1
   Pyruvate + TPP + H+ => CO2 + 2-Hydroxyethyl-ThPP  (cytosol_0)
   Genes: LBLWJ_RS0105105 or (LBLWJ_RS0113395 and LBLWJ_RS0113400)

12. 2-(alpha-Hydroxyethyl)thiamine diphosphate:lipoamide (rxn02342_c0), EC 1.2.4.1
   Lipoamide + 2-Hydroxyethyl-ThPP <=> TPP + S-Acetyldihydrolipoamide  (cytosol_0)
   Genes: LBLWJ_RS0113400 and LBLWJ_RS0113395

13. acetyl-CoA:enzyme N6-(dihydrolipoyl)lysine S-acetyltransferase (rxn01871_c0), EC 2.3.1.12
   Acetyl-CoA + Dihydrolipoamide <=> CoA + S-Acetyldihydrolipoamide  (cytosol_0)
   Genes: LBLWJ_RS0113405

14. D glyceraldehyde 3 phosphate aldose ketose isomerase (rxn00747_c0), EC 5.3.1.1
   Glyceraldehyde3-phosphate <=> Glycerone-phosphate  (cytosol_0)
   Genes: LBLWJ_RS0104190

15. Arbutin 6-phosphate glucohydrolase (rxn03481_c0), EC 3.2.1.86
   H2O + Arbutin-6P => Quinol + beta-D-Glucose 6-phosphate  (cytosol_0)
   Genes: LBLWJ_RS0105245

16. 2-Phospho-D-glycerate 2,3-phosphomutase (rxn01106_c0), EC 5.4.2.1, 5.4.2.11, 5.4.2.12
   2-Phospho-D-glycerate <=> 3-Phosphoglycerate  (cytosol_0)
   Genes: LBLWJ_RS0104675 or LBLWJ_RS0109650 or LBLWJ_RS0109810

17. Ethanol:NAD+ oxidoreductase (rxn00543_c0), EC 1.1.1.1, 1.1.1.71
   NAD + Ethanol <=> NADH + H+ + Acetaldehyde  (cytosol_0)
   Genes: LBLWJ_RS0108885 or LBLWJ_RS0107120 or LBLWJ_RS0101435 or LBLWJ_RS0106365 or LBLWJ_RS0102195 or LBLWJ_RS0108205

18. Acetaldehyde:NAD+ oxidoreductase (rxn00506_c0), EC 1.2.1.3, 1.2.1.5
   H2O + NAD + Acetaldehyde => NADH + Acetate + 2 H+  (cytosol_0)
   Genes: LBLWJ_RS0107250

19. alpha-D-Glucose 1-phosphate 1,6-phosphomutase (rxn00704_c0), EC 5.4.2.2, 5.4.2.5
   Glucose-1-phosphate <=> D-glucose-6-phosphate  (cytosol_0)
   Genes: LBLWJ_RS0110510

20. D glucose 1 epimerase (rxn01171_c0), EC 5.1.3.3
   D-Glucose <=> beta-D-Glucose  (cytosol_0)
   Genes: LBLWJ_RS0110505 or LBLWJ_RS0105815